One subsystem of P2_G7 (Mvgnu/glyclact), a genome-scale metabolic model of an organism or community that the file does not name: 382 reactions and 317 genes (part 2 of 3).
The model file names no subsystems; reactions are grouped by the subsystem or pathway that their identifiers have in BiGG, VMH, KEGG or MetaCyc, so a group may be only a fragment of its pathway.

- ATP [cytosol] + D-Galactose [periplasm] + H2O [cytosol] -> ADP [cytosol] + D-Galactose [cytosol] + H+ [cytosol] + Phosphate [cytosol]. D-galactose transport via ABC system (periplasm) (EC 3.6.3.17), encoded by (DPBBEEMP_00159 and DPBBEEMP_00161) or (DPBBEEMP_00160 and DPBBEEMP_00161) or (DPBBEEMP_01581 and DPBBEEMP_01582) or (DPBBEEMP_00159 and DPBBEEMP_00160 and DPBBEEMP_00161) or (DPBBEEMP_01580 and DPBBEEMP_01582 and DPBBEEMP_01583) or (DPBBEEMP_01580 and DPBBEEMP_01581 and DPBBEEMP_01582 and DPBBEEMP_01583).
- D-Galactose [periplasm] + H+ [periplasm] -> D-Galactose [cytosol] + H+ [cytosol]. D-galactose transport in via proton symport (periplasm), encoded by DPBBEEMP_01309.
- D-Glucosamine 6-phosphate [periplasm] + 2 Phosphate [cytosol] -> D-Glucosamine 6-phosphate [cytosol] + 2 Phosphate [periplasm]. D-Glucosamine 6-phosphate transport via phosphate antiport (periplasm), encoded by DPBBEEMP_02743.
- D-Gluconate [periplasm] + H+ [periplasm] -> D-Gluconate [cytosol] + H+ [cytosol]. D-gluconate transport via proton symport, reversible (periplasm), encoded by DPBBEEMP_02754 or DPBBEEMP_03122 or DPBBEEMP_03137.
- D-Glucarate [periplasm] + H+ [periplasm] -> D-Glucarate [cytosol] + H+ [cytosol]. D-glucarate transport via proton symport, reversible (periplasm), encoded by DPBBEEMP_01077 or DPBBEEMP_01428 or DPBBEEMP_02144.
- D-Glucuronate [periplasm] + H+ [periplasm] -> D-Glucuronate [cytosol] + H+ [cytosol]. D-glucuronate transport via proton symport, reversible (periplasm), encoded by DPBBEEMP_01102 or DPBBEEMP_02983 or DPBBEEMP_03006 or DPBBEEMP_03356.
- ATP [cytosol] + D-Glucose [periplasm] + H2O [cytosol] -> ADP [cytosol] + D-Glucose [cytosol] + H+ [cytosol] + Phosphate [cytosol]. D-glucose transport via ABC system (periplasm) (EC 3.6.3.17), encoded by DPBBEEMP_01370 or (DPBBEEMP_00159 and DPBBEEMP_00161) or (DPBBEEMP_00160 and DPBBEEMP_00161) or (DPBBEEMP_00159 and DPBBEEMP_00160 and DPBBEEMP_00161).
- D-Glucose [periplasm] + H+ [periplasm] -> D-Glucose [cytosol] + H+ [cytosol]. D-glucose transport in via proton symport (periplasm), encoded by DPBBEEMP_01309.
- ATP [cytosol] + L-Glutamine [periplasm] + H2O [cytosol] -> ADP [cytosol] + L-Glutamine [cytosol] + H+ [cytosol] + Phosphate [cytosol]. L-glutamine transport via ABC system (periplasm) (EC 3.6.3.21), encoded by DPBBEEMP_02295 or (DPBBEEMP_03890 and DPBBEEMP_03891 and DPBBEEMP_03892).
- 4-Aminobutanoate [cytosol] + L-Glutamate [periplasm] <-> 4-Aminobutanoate [periplasm] + L-Glutamate [cytosol]. 4-aminobutyrate/glutamate antiport (periplasm), no gene assigned.
- ATP [cytosol] + L-Glutamate [periplasm] + H2O [cytosol] -> ADP [cytosol] + L-Glutamate [cytosol] + H+ [cytosol] + Phosphate [cytosol]. L-glutamate transport via ABC system (periplasm) (EC 3.6.3.21), encoded by DPBBEEMP_02296 or (DPBBEEMP_01928 and DPBBEEMP_01930 and DPBBEEMP_01931) or (DPBBEEMP_01930 and DPBBEEMP_01931 and DPBBEEMP_01932) or (DPBBEEMP_00925 and DPBBEEMP_00926 and DPBBEEMP_00927 and DPBBEEMP_00928) or (DPBBEEMP_01928 and DPBBEEMP_01930 and DPBBEEMP_01931 and DPBBEEMP_01932).
- L-Glutamate [periplasm] + H+ [periplasm] -> L-Glutamate [cytosol] + H+ [cytosol]. L-glutamate transport via proton symport, reversible (periplasm), encoded by DPBBEEMP_03322.
- D-Glyceraldehyde [periplasm] <-> D-Glyceraldehyde [cytosol]. Glyceraldehyde facilitated diffusion (periplasm), encoded by DPBBEEMP_04154.
- ATP [cytosol] + Glycerol 2-phosphate [periplasm] + H2O [cytosol] -> ADP [cytosol] + Glycerol 2-phosphate [cytosol] + H+ [cytosol] + Phosphate [cytosol]. Sn-Glycerol 2-phosphate transport via ABC system (periplasm), encoded by DPBBEEMP_03109 and DPBBEEMP_03110 and DPBBEEMP_03111 and DPBBEEMP_03112.
- ATP [cytosol] + Glycerol 3-phosphate [periplasm] + H2O [cytosol] -> ADP [cytosol] + Glycerol 3-phosphate [cytosol] + H+ [cytosol] + Phosphate [cytosol]. Sn-Glycerol 3-phosphate transport via ABC system (periplasm) (EC 3.6.3.20), encoded by (DPBBEEMP_00666 and DPBBEEMP_01370 and DPBBEEMP_03109) or (DPBBEEMP_03109 and DPBBEEMP_03110 and DPBBEEMP_03111 and DPBBEEMP_03112).
- Glycerol 3-phosphate [periplasm] + Phosphate [cytosol] -> Glycerol 3-phosphate [cytosol] + Phosphate [periplasm]. Glycerol-3-phosphate : phosphate antiporter (periplasm), encoded by DPBBEEMP_00101.
- (R)-Glycerate [periplasm] + H+ [periplasm] -> (R)-Glycerate [cytosol] + H+ [cytosol]. D-glycerate transport via proton symport, reversible (periplasm), encoded by DPBBEEMP_01077 or DPBBEEMP_01428 or DPBBEEMP_02144.
- Glycolate [periplasm] + H+ [periplasm] -> Glycolate [cytosol] + H+ [cytosol]. Glycolate transport via proton symport, reversible (periplasm), encoded by DPBBEEMP_02644.
- Glycolate [periplasm] + Sodium [periplasm] -> Glycolate [cytosol] + Sodium [cytosol]. Glycolate transport via sodium symport (periplasm), encoded by DPBBEEMP_03319.
- Glycerol [cytosol] <-> Glycerol [periplasm]. Glycerol transport via channel (periplasm), encoded by DPBBEEMP_04154 (can also be spontaneous).
- Guanine [periplasm] + H+ [periplasm] -> Guanine [cytosol] + H+ [cytosol]. Guanine transport in via proton symport (periplasm), encoded by DPBBEEMP_02690.
- Guanine [periplasm] <-> Guanine [cytosol]. Guanine transport via diffusion (periplasm), encoded by DPBBEEMP_03314.
- L-gulonate [periplasm] + H+ [periplasm] -> L-gulonate [cytosol] + H+ [cytosol]. L-gulonate transport, no gene assigned.
- H2O [periplasm] <-> H2O [cytosol]. H2O transport via diffusion (periplasm), encoded by DPBBEEMP_02949 (can also be spontaneous).
- 3-hydroxycinnamic acid [periplasm] + H+ [periplasm] -> 3-hydroxycinnamic acid [cytosol] + H+ [cytosol]. 3-hydroxycinnamic acid transport via proton symport, reversible (periplasm), no gene assigned.
- ATP [cytosol] + H2O [cytosol] + L-Histidine [periplasm] -> ADP [cytosol] + H+ [cytosol] + L-Histidine [cytosol] + Phosphate [cytosol]. L-histidine transport via ABC system (periplasm) (EC 3.6.3.21), encoded by (DPBBEEMP_00736 and DPBBEEMP_00871) or (DPBBEEMP_00046 and DPBBEEMP_00047 and DPBBEEMP_00048 and DPBBEEMP_00049) or (DPBBEEMP_00925 and DPBBEEMP_00926 and DPBBEEMP_00927 and DPBBEEMP_00928).
- H+ [periplasm] + L-Histidine [periplasm] -> H+ [cytosol] + L-Histidine [cytosol]. L-histidine reversible transport via proton symport (periplasm), encoded by DPBBEEMP_01836 or DPBBEEMP_03086.
- H+ [periplasm] + L-Homoserine [cytosol] -> H+ [cytosol] + L-Homoserine [periplasm]. L-homoserineserine efflux via proton symport, encoded by DPBBEEMP_00552 or DPBBEEMP_03894 or DPBBEEMP_03966.
- 3-(3-hydroxy-phenyl)propionate [periplasm] + H+ [periplasm] -> 3-(3-hydroxy-phenyl)propionate [cytosol] + H+ [cytosol]. 3-(3-hydroxyphenyl)propionate transport via proton symport, reversible (periplasm), no gene assigned.
- Hypoxanthine [periplasm] <-> Hypoxanthine [cytosol]. Hypoxanthine transport (periplasm), encoded by DPBBEEMP_03314.
- Isocitrate [periplasm] -> Isocitrate [cytosol]. Isocitrate transport periplasm, no gene assigned.
- H+ [periplasm] + L-Idonate [periplasm] -> H+ [cytosol] + L-Idonate [cytosol]. L-idonate transport via proton symport, reversible (periplasm) (EC 3.6.3), no gene assigned.
- H+ [periplasm] + Indole [periplasm] -> H+ [cytosol] + Indole [cytosol]. Indole transport via proton symport, irreversible (periplasm), encoded by DPBBEEMP_02111 or DPBBEEMP_02730 or (DPBBEEMP_00930 and DPBBEEMP_00931) or (DPBBEEMP_00931 and DPBBEEMP_01157) or (DPBBEEMP_00930 and DPBBEEMP_00931 and DPBBEEMP_01157).
- H+ [periplasm] + Indole [periplasm] -> H+ [cytosol] + Indole [cytosol]. Indole transport via proton symport, reversible (periplasm), encoded by DPBBEEMP_01048.
- ATP [cytosol] + H2O [cytosol] + Isethionic acid [periplasm] -> ADP [cytosol] + H+ [cytosol] + Isethionic acid [cytosol] + Phosphate [cytosol]. Isethionate transport via ABC system (periplasm), encoded by DPBBEEMP_00788 or DPBBEEMP_02600 or DPBBEEMP_02891 or (DPBBEEMP_02891 and DPBBEEMP_02893) or (DPBBEEMP_02891 and DPBBEEMP_02894) or (DPBBEEMP_02229 and DPBBEEMP_02230 and DPBBEEMP_02231) or (DPBBEEMP_02891 and DPBBEEMP_02893 and DPBBEEMP_02894).
- L-alanine-D-glutamate [periplasm] + H+ [periplasm] -> L-alanine-D-glutamate [cytosol] + H+ [cytosol]. L-alanyl-D-glutamate transport in via proton symport (periplasm), encoded by DPBBEEMP_04197.
- L-alanine-L-glutamate [periplasm] + H+ [periplasm] -> L-alanine-L-glutamate [cytosol] + H+ [cytosol]. L-alanyl-L-glutamate transport in via proton symport (periplasm), encoded by DPBBEEMP_04197.
- L-Cysteate [periplasm] + ATP [cytosol] + H2O [cytosol] -> L-Cysteate [cytosol] + ADP [cytosol] + H+ [cytosol] + Phosphate [cytosol]. L-cysteate transport via ABC system (periplasm), no gene assigned.
- H+ [periplasm] + Lipoate [periplasm] -> H+ [cytosol] + Lipoate [cytosol]. Lipoate transport via proton symport (periplasm), no gene assigned.
- H+ [periplasm] + L-Lyxose [periplasm] -> H+ [cytosol] + L-Lyxose [cytosol]. L-Lyxose transport via proton symport (periplasm), encoded by DPBBEEMP_04028.
- H+ [periplasm] + L-Lactate [periplasm] -> H+ [cytosol] + L-Lactate [cytosol]. L-lactate reversible transport via proton symport (periplasm), encoded by DPBBEEMP_02644.
- 2 H+ [periplasm] + D-Malate [periplasm] -> 2 H+ [cytosol] + D-Malate [cytosol]. D-Malate transport via proton symport (2 H) (periplasm), encoded by DPBBEEMP_03034.
- ATP [cytosol] + H2O [cytosol] + Maltohexaose [periplasm] -> ADP [cytosol] + H+ [cytosol] + Maltohexaose [cytosol] + Phosphate [cytosol]. Maltohexaose transport via ABC system (periplasm), encoded by (DPBBEEMP_01370 and DPBBEEMP_03226 and DPBBEEMP_03228) or (DPBBEEMP_03226 and DPBBEEMP_03227 and DPBBEEMP_03228 and DPBBEEMP_03229).
- ATP [cytosol] + H2O [cytosol] + Maltopentaose [periplasm] -> ADP [cytosol] + H+ [cytosol] + Maltopentaose [cytosol] + Phosphate [cytosol]. Maltopentaose transport via ABC system (periplasm), encoded by (DPBBEEMP_01370 and DPBBEEMP_03226 and DPBBEEMP_03228) or (DPBBEEMP_03226 and DPBBEEMP_03227 and DPBBEEMP_03228 and DPBBEEMP_03229).
- ATP [cytosol] + H2O [cytosol] + Maltotriose [periplasm] -> ADP [cytosol] + H+ [cytosol] + Maltotriose [cytosol] + Phosphate [cytosol]. Maltotriose transport via ABC system (periplasm) (EC 3.6.3), encoded by (DPBBEEMP_01370 and DPBBEEMP_03226 and DPBBEEMP_03228) or (DPBBEEMP_03226 and DPBBEEMP_03227 and DPBBEEMP_03228 and DPBBEEMP_03229).
- ATP [cytosol] + H2O [cytosol] + Maltotetraose [periplasm] -> ADP [cytosol] + H+ [cytosol] + Maltotetraose [cytosol] + Phosphate [cytosol]. Maltotetraose transport via ABC system (periplasm) (EC 3.6.3), encoded by (DPBBEEMP_01370 and DPBBEEMP_03226 and DPBBEEMP_03228) or (DPBBEEMP_03226 and DPBBEEMP_03227 and DPBBEEMP_03228 and DPBBEEMP_03229).
- ATP [cytosol] + H2O [cytosol] + Maltose [periplasm] -> ADP [cytosol] + H+ [cytosol] + Maltose [cytosol] + Phosphate [cytosol]. Maltose transport via ABC system (periplasm) (EC 3.6.3.19), encoded by (DPBBEEMP_01370 and DPBBEEMP_03226 and DPBBEEMP_03228) or (DPBBEEMP_03226 and DPBBEEMP_03227 and DPBBEEMP_03228 and DPBBEEMP_03229).
- 2 H+ [periplasm] + L-Malate [periplasm] -> 2 H+ [cytosol] + L-Malate [cytosol]. Malate transport via proton symport (2 H) (periplasm), encoded by DPBBEEMP_03034.
- 3 H+ [periplasm] + L-Malate [periplasm] -> 3 H+ [cytosol] + L-Malate [cytosol]. Malate transport via proton symport (3 H) (periplasm), encoded by DPBBEEMP_00381 or DPBBEEMP_03598 or DPBBEEMP_04318.
- D-Mannose 6-phosphate [periplasm] + 2 Phosphate [cytosol] -> D-Mannose 6-phosphate [cytosol] + 2 Phosphate [periplasm]. Mannose-6-phosphate transport via phosphate antiport (periplasm), encoded by DPBBEEMP_02743.
- Methanol [periplasm] <-> Methanol [cytosol]. Methanol reversible transport via diffusion (periplasm), spontaneous (no gene).
- ATP [cytosol] + H2O [cytosol] + D-Methionine [periplasm] -> ADP [cytosol] + H+ [cytosol] + D-Methionine [cytosol] + Phosphate [cytosol]. D-methionine transport via ABC system (periplasm), encoded by DPBBEEMP_02076 or (DPBBEEMP_01916 and DPBBEEMP_01918) or (DPBBEEMP_02075 and DPBBEEMP_03096) or (DPBBEEMP_01916 and DPBBEEMP_01917 and DPBBEEMP_01918) or (DPBBEEMP_02075 and DPBBEEMP_02076 and DPBBEEMP_02077).
- H+ [periplasm] + 1-O-methyl-Beta-D-glucuronate [periplasm] -> H+ [cytosol] + 1-O-methyl-Beta-D-glucuronate [cytosol]. 1-O-methyl-Beta-D-glucuronate transport via proton symport (periplasm), encoded by DPBBEEMP_00415.
- ATP [cytosol] + H2O [cytosol] + L-Methionine Sulfoxide [periplasm] -> ADP [cytosol] + H+ [cytosol] + L-Methionine Sulfoxide [cytosol] + Phosphate [cytosol]. L-methionine S-oxide transport via ABC system (periplasm), no gene assigned.
- ATP [cytosol] + H2O [cytosol] + L-methionine-R-sulfoxide [periplasm] -> ADP [cytosol] + H+ [cytosol] + L-methionine-R-sulfoxide [cytosol] + Phosphate [cytosol]. L-methionine R-oxide transport via ABC system (periplasm), no gene assigned.
- H+ [periplasm] + Magnesium [periplasm] -> H+ [cytosol] + Magnesium [cytosol]. Magnesium transport in via proton symport (periplasm), encoded by DPBBEEMP_00688.
- H+ [periplasm] + S-Methyl-L-methionine [periplasm] -> H+ [cytosol] + S-Methyl-L-methionine [cytosol]. S-methylmethionine permease (periplasm), encoded by DPBBEEMP_02250.
- ATP [cytosol] + H2O [cytosol] + Methanesulfonate [periplasm] -> ADP [cytosol] + H+ [cytosol] + Methanesulfonate [cytosol] + Phosphate [cytosol]. Methanesulfonate transport via ABC system (periplasm), encoded by DPBBEEMP_00788 or DPBBEEMP_02600 or DPBBEEMP_02891 or (DPBBEEMP_02891 and DPBBEEMP_02893) or (DPBBEEMP_02891 and DPBBEEMP_02894) or (DPBBEEMP_02891 and DPBBEEMP_02893 and DPBBEEMP_02894).
- M-Xylene [periplasm] <-> M-Xylene [cytosol]. Passive diffusion, no gene assigned.
- Nitrogen [periplasm] <-> Nitrogen [cytosol]. Nitrogen exchange, diffusion (periplasm), no gene assigned.
- Nicotinate [periplasm] -> Nicotinate [cytosol]. Nicotinic acid uptake (periplasm), no gene assigned.
- H+ [periplasm] + Ammonium [cytosol] -> H+ [cytosol] + Ammonium [periplasm]. Ammonia transport out via proton antiport, encoded by DPBBEEMP_00503.
- H+ [periplasm] + Potassium [periplasm] + Nickel [cytosol] -> H+ [cytosol] + Potassium [cytosol] + Nickel [periplasm]. Nickel transport out via antiport (periplasm), encoded by DPBBEEMP_01257 or DPBBEEMP_01258.
- NMN [periplasm] -> NMN [cytosol]. NMN permease (periplasm), encoded by DPBBEEMP_03834.
- H+ [periplasm] + Nitrate [periplasm] -> H+ [cytosol] + Nitrate [cytosol]. Nitrate transport in via proton symport (periplasm), encoded by DPBBEEMP_02095.
- 2 H+ [periplasm] + Oxaloacetate [periplasm] -> 2 H+ [cytosol] + Oxaloacetate [cytosol]. Oxaloacetate transport via proton symport 2 H  periplasm, encoded by DPBBEEMP_03034.
- 2 H+ [periplasm] + Orotate [periplasm] -> 2 H+ [cytosol] + Orotate [cytosol]. Orotate transport via proton symport (2 H) (periplasm), encoded by DPBBEEMP_03034.
- ATP [cytosol] + H2O [cytosol] + 1,2-didodecanoyl-sn-glycerol 3-phosphate [cytosol] -> ADP [cytosol] + H+ [cytosol] + 1,2-didodecanoyl-sn-glycerol 3-phosphate [periplasm] + Phosphate [cytosol]. Phosphatidate transport via ABC system (n-C12:0, periplasm), encoded by DPBBEEMP_02139 or DPBBEEMP_02913.
- ATP [cytosol] + H2O [cytosol] + 1,2-ditetradecanoyl-sn-glycerol 3-phosphate [cytosol] -> ADP [cytosol] + H+ [cytosol] + 1,2-ditetradecanoyl-sn-glycerol 3-phosphate [periplasm] + Phosphate [cytosol]. Phosphatidate transport via ABC system (n-C14:0, periplasm), encoded by DPBBEEMP_02139 or DPBBEEMP_02913.
- ATP [cytosol] + H2O [cytosol] + 1,2-ditetradec-7-enoyl-sn-glycerol 3-phosphate [cytosol] -> ADP [cytosol] + H+ [cytosol] + 1,2-ditetradec-7-enoyl-sn-glycerol 3-phosphate [periplasm] + Phosphate [cytosol]. Phosphatidate transport via ABC system (n-C14:1, periplasm), encoded by DPBBEEMP_02139 or DPBBEEMP_02913.
- ATP [cytosol] + H2O [cytosol] + 1,2-dihexadecanoyl-sn-glycerol 3-phosphate [cytosol] -> ADP [cytosol] + H+ [cytosol] + 1,2-dihexadecanoyl-sn-glycerol 3-phosphate [periplasm] + Phosphate [cytosol]. Phosphatidate transport via ABC system (n-C16:0, periplasm), encoded by DPBBEEMP_02139 or DPBBEEMP_02913.
- ATP [cytosol] + H2O [cytosol] + 1,2-dihexadec-9-enoyl-sn-glycerol 3-phosphate [cytosol] -> ADP [cytosol] + H+ [cytosol] + 1,2-dihexadec-9-enoyl-sn-glycerol 3-phosphate [periplasm] + Phosphate [cytosol]. Phosphatidate transport via ABC system (n-C16:1, periplasm), encoded by DPBBEEMP_02139 or DPBBEEMP_02913.
- ATP [cytosol] + H2O [cytosol] + 1,2-dioctadecanoyl-sn-glycerol 3-phosphate [cytosol] -> ADP [cytosol] + H+ [cytosol] + 1,2-dioctadecanoyl-sn-glycerol 3-phosphate [periplasm] + Phosphate [cytosol]. Phosphatidate transport via ABC system (n-C18:0, periplasm), encoded by DPBBEEMP_02139 or DPBBEEMP_02913.
- ATP [cytosol] + H2O [cytosol] + 1,2-dioctadec-11-enoyl-sn-glycerol 3-phosphate [cytosol] -> ADP [cytosol] + H+ [cytosol] + 1,2-dioctadec-11-enoyl-sn-glycerol 3-phosphate [periplasm] + Phosphate [cytosol]. Phosphatidate transport via ABC system (n-C18:1, periplasm), encoded by DPBBEEMP_02139 or DPBBEEMP_02913.
- ATP [cytosol] + H2O [cytosol] + Phosphatidylethanolamine (didodecanoyl, n-C12:0) [cytosol] -> ADP [cytosol] + H+ [cytosol] + Phosphatidylethanolamine (didodecanoyl, n-C12:0) [periplasm] + Phosphate [cytosol]. Phosphatidylethanolamine transport via ABC system (n-C12:0, periplasm), encoded by DPBBEEMP_02139 or DPBBEEMP_02913.
- ATP [cytosol] + H2O [cytosol] + Phosphatidylethanolamine (ditetradecanoyl, n-C14:0) [cytosol] -> ADP [cytosol] + H+ [cytosol] + Phosphatidylethanolamine (ditetradecanoyl, n-C14:0) [periplasm] + Phosphate [cytosol]. Phosphatidylethanolamine transport via ABC system (n-C14:0, periplasm), encoded by DPBBEEMP_02139 or DPBBEEMP_02913.
- ATP [cytosol] + H2O [cytosol] + Phosphatidylethanolamine (ditetradec-7-enoyl, n-C14:1) [cytosol] -> ADP [cytosol] + H+ [cytosol] + Phosphatidylethanolamine (ditetradec-7-enoyl, n-C14:1) [periplasm] + Phosphate [cytosol]. Phosphatidylethanolamine transport via ABC system (n-C14:1, periplasm), encoded by DPBBEEMP_02139 or DPBBEEMP_02913.
- ATP [cytosol] + H2O [cytosol] + Phosphatidylethanolamine (dihexadecanoyl, n-C16:0) [cytosol] -> ADP [cytosol] + H+ [cytosol] + Phosphatidylethanolamine (dihexadecanoyl, n-C16:0) [periplasm] + Phosphate [cytosol]. Phosphatidylethanolamine transport via ABC system (n-C16:0, periplasm), encoded by DPBBEEMP_02139 or DPBBEEMP_02913.
- ATP [cytosol] + H2O [cytosol] + Phosphatidylethanolamine (dihexadec-9enoyl, n-C16:1) [cytosol] -> ADP [cytosol] + H+ [cytosol] + Phosphatidylethanolamine (dihexadec-9enoyl, n-C16:1) [periplasm] + Phosphate [cytosol]. Phosphatidylethanolamine transport via ABC system (n-C16:1, periplasm), encoded by DPBBEEMP_02139 or DPBBEEMP_02913.
- ATP [cytosol] + H2O [cytosol] + Phosphatidylethanolamine (dioctadecanoyl, n-C18:0) [cytosol] -> ADP [cytosol] + H+ [cytosol] + Phosphatidylethanolamine (dioctadecanoyl, n-C18:0) [periplasm] + Phosphate [cytosol]. Phosphatidylethanolamine transport via ABC system (n-C18:0, periplasm), encoded by DPBBEEMP_02139 or DPBBEEMP_02913.
- ATP [cytosol] + H2O [cytosol] + Phosphatidylethanolamine (dioctadec-11-enoyl, n-C18:1) [cytosol] -> ADP [cytosol] + H+ [cytosol] + Phosphatidylethanolamine (dioctadec-11-enoyl, n-C18:1) [periplasm] + Phosphate [cytosol]. Phosphatidylethanolamine transport via ABC system (n-C18:1, periplasm), encoded by DPBBEEMP_02139 or DPBBEEMP_02913.
- Phosphoenolpyruvate [periplasm] + Phosphate [cytosol] -> Phosphoenolpyruvate [cytosol] + Phosphate [periplasm]. Phosphoenolpyruvate phosphate antiporter periplasm, no gene assigned.
- N-Acetyl-D-glucosamine [periplasm] + Phosphoenolpyruvate [cytosol] -> N-Acetyl-D-glucosamine 6-phosphate [cytosol] + Pyruvate [cytosol]. N-Acetyl-D-glucosamine transport via PEP:Pyr PTS  (periplasm), encoded by (DPBBEEMP_03487 and DPBBEEMP_03488) or (DPBBEEMP_03488 and DPBBEEMP_04128) or (DPBBEEMP_02463 and DPBBEEMP_03486 and DPBBEEMP_03488) or (DPBBEEMP_02463 and DPBBEEMP_03486 and DPBBEEMP_03487 and DPBBEEMP_03488).
- N-Acetyl-D-mannosamine [periplasm] + Phosphoenolpyruvate [cytosol] -> N-Acetyl-D-mannosamine 6-phosphate [cytosol] + Pyruvate [cytosol]. N-acetyl-D-mannosamine transport via PTS  (periplasm), encoded by DPBBEEMP_03488 or (DPBBEEMP_00475 and DPBBEEMP_00476 and DPBBEEMP_00477 and DPBBEEMP_03487 and DPBBEEMP_03488).
- N-Acetylmuramate [periplasm] + Phosphoenolpyruvate [cytosol] -> N-acetylmuramate 6-phosphate [cytosol] + Pyruvate [cytosol]. N-acetylmuramate transport via PEP:Pyr PTS (periplasm), encoded by DPBBEEMP_03486 and DPBBEEMP_03487 and DPBBEEMP_03488.
- Arbutin [periplasm] + Phosphoenolpyruvate [cytosol] -> Arbutin 6-phosphate [cytosol] + Pyruvate [cytosol]. Arbutin transport via PEP:Pyr PTS (periplasm), encoded by (DPBBEEMP_00169 and DPBBEEMP_03487 and DPBBEEMP_03488) or (DPBBEEMP_01484 and DPBBEEMP_03487 and DPBBEEMP_03488) or (DPBBEEMP_01485 and DPBBEEMP_03487 and DPBBEEMP_03488).
- L-Ascorbate [periplasm] + Phosphoenolpyruvate [cytosol] -> L-ascorbate-6-phosphate [cytosol] + Pyruvate [cytosol]. L-ascorbate transport via PEP:Pyr PTS (periplasm), encoded by (DPBBEEMP_01536 and DPBBEEMP_01537 and DPBBEEMP_03487 and DPBBEEMP_03488) or (DPBBEEMP_01535 and DPBBEEMP_01536 and DPBBEEMP_01537 and DPBBEEMP_03487 and DPBBEEMP_03488).
- Cellobiose [extracellular space] + Phosphoenolpyruvate [cytosol] -> 6-Phospho-beta-D-glucosyl-(1,4)-D-glucose [cytosol] + Pyruvate [cytosol]. Cellobiose transport via PEPPyr PTS, encoded by DPBBEEMP_04173 or (DPBBEEMP_01970 and DPBBEEMP_04282) or (DPBBEEMP_02735 and DPBBEEMP_04173) or (DPBBEEMP_00997 and DPBBEEMP_01380 and DPBBEEMP_01970) or (DPBBEEMP_00997 and DPBBEEMP_01970 and DPBBEEMP_03450) or (DPBBEEMP_01485 and DPBBEEMP_03487 and DPBBEEMP_03488) or (DPBBEEMP_00997 and DPBBEEMP_01970 and DPBBEEMP_02738 and DPBBEEMP_03450) or (DPBBEEMP_02368 and DPBBEEMP_02369 and DPBBEEMP_02370 and DPBBEEMP_03487 and DPBBEEMP_03488).
- N,N'-diacetylchitobiose [periplasm] + Phosphoenolpyruvate [cytosol] -> Diacetylchitobiose-6-phosphate [cytosol] + Pyruvate [cytosol]. Chitobiose transport via PEP:Pyr PTS (periplasm), encoded by DPBBEEMP_03487 or (DPBBEEMP_02368 and DPBBEEMP_02369 and DPBBEEMP_02370 and DPBBEEMP_03487 and DPBBEEMP_03488).
- D-Fructose [periplasm] + Phosphoenolpyruvate [cytosol] -> D-Fructose 6-phosphate [cytosol] + Pyruvate [cytosol]. Fructose transport via PEP:Pyr PTS (f6p generating) (periplasm), encoded by DPBBEEMP_03488 or (DPBBEEMP_00475 and DPBBEEMP_00476 and DPBBEEMP_00477 and DPBBEEMP_03487 and DPBBEEMP_03488).
- D-Fructose [periplasm] + Phosphoenolpyruvate [cytosol] -> D-Fructose 1-phosphate [cytosol] + Pyruvate [cytosol]. D-fructose transport via PEP:Pyr PTS (periplasm), encoded by DPBBEEMP_01393 or DPBBEEMP_03488 or (DPBBEEMP_00146 and DPBBEEMP_00148 and DPBBEEMP_03487 and DPBBEEMP_03488).
- Galactitol [periplasm] + Phosphoenolpyruvate [cytosol] -> Galactitol 1-phosphate [cytosol] + Pyruvate [cytosol]. Galactitol transport via PEP:Pyr PTS (periplasm), encoded by DPBBEEMP_03487 and DPBBEEMP_03488.
- D-Glucosamine [periplasm] + Phosphoenolpyruvate [cytosol] -> D-Glucosamine 6-phosphate [cytosol] + Pyruvate [cytosol]. D-glucosamine transport via PEP:Pyr PTS (periplasm), encoded by DPBBEEMP_03488 or (DPBBEEMP_00475 and DPBBEEMP_00476 and DPBBEEMP_00477 and DPBBEEMP_03487 and DPBBEEMP_03488).
- D-Glucose [periplasm] + Phosphoenolpyruvate [cytosol] -> D-Glucose 6-phosphate [cytosol] + Pyruvate [cytosol]. D-glucose transport via PEP:Pyr PTS (periplasm), encoded by DPBBEEMP_03488 or (DPBBEEMP_03486 and DPBBEEMP_03488) or (DPBBEEMP_02463 and DPBBEEMP_03486 and DPBBEEMP_03488) or (DPBBEEMP_03486 and DPBBEEMP_03487 and DPBBEEMP_03488) or (DPBBEEMP_02463 and DPBBEEMP_03486 and DPBBEEMP_03487 and DPBBEEMP_03488) or (DPBBEEMP_03486 and DPBBEEMP_03487 and DPBBEEMP_03488 and DPBBEEMP_03822) or (DPBBEEMP_00475 and DPBBEEMP_00476 and DPBBEEMP_00477 and DPBBEEMP_03487 and DPBBEEMP_03488).
- Maltose [periplasm] + Phosphoenolpyruvate [cytosol] -> Maltose 6'-phosphate [cytosol] + Pyruvate [cytosol]. Maltose transport via PEP:Pyr PTS (periplasm), encoded by (DPBBEEMP_03486 and DPBBEEMP_03488) or (DPBBEEMP_03486 and DPBBEEMP_03487 and DPBBEEMP_03488) or (DPBBEEMP_03486 and DPBBEEMP_03487 and DPBBEEMP_03488 and DPBBEEMP_03822).
- 2(alpha-D-Mannosyl)-D-glycerate [periplasm] + Phosphoenolpyruvate [cytosol] -> 2(alpha-D-Mannosyl-6-phosphate)-D-glycerate [cytosol] + Pyruvate [cytosol]. 2-O-alpha-mannosyl-D-glycerate transport via PEP:Pyr PTS (periplasm), encoded by DPBBEEMP_03487 and DPBBEEMP_03488 and DPBBEEMP_04090.
- D-Mannose [periplasm] + Phosphoenolpyruvate [cytosol] -> D-Mannose 6-phosphate [cytosol] + Pyruvate [cytosol]. D-mannose transport via PEP:Pyr PTS (periplasm), encoded by DPBBEEMP_03488 or (DPBBEEMP_00475 and DPBBEEMP_00476 and DPBBEEMP_00477 and DPBBEEMP_03487 and DPBBEEMP_03488).
- D-Mannitol [periplasm] + Phosphoenolpyruvate [cytosol] -> D-Mannitol 1-phosphate [cytosol] + Pyruvate [cytosol]. Mannitol transport via PEP:Pyr PTS (periplasm), encoded by DPBBEEMP_03488 or (DPBBEEMP_00058 and DPBBEEMP_03487 and DPBBEEMP_03488) or (DPBBEEMP_02640 and DPBBEEMP_03487 and DPBBEEMP_03488) or (DPBBEEMP_01497 and DPBBEEMP_01499 and DPBBEEMP_03487 and DPBBEEMP_03488 and DPBBEEMP_03501).
- Phosphoenolpyruvate [cytosol] + D-Sorbitol [periplasm] -> Pyruvate [cytosol] + D-Sorbitol 6-phosphate [cytosol]. D-sorbitol transport via PEP:Pyr PTS (periplasm), encoded by (DPBBEEMP_01497 and DPBBEEMP_01499 and DPBBEEMP_03487 and DPBBEEMP_03488 and DPBBEEMP_03501) or (DPBBEEMP_01499 and DPBBEEMP_03487 and DPBBEEMP_03488 and DPBBEEMP_03500 and DPBBEEMP_03501).
- Phosphoenolpyruvate [cytosol] + Sucrose [periplasm] -> Pyruvate [cytosol] + Sucrose 6-phosphate [cytosol]. Sucrose transport via PEP:Pyr  (periplasm), encoded by DPBBEEMP_03486 and DPBBEEMP_03487 and DPBBEEMP_03488.
- Phosphoenolpyruvate [cytosol] + D-Tagatose [periplasm] -> Pyruvate [cytosol] + D-Tagatose-1-phosphate [cytosol]. D Tagatose transport via PEPPyr PTS periplasm, encoded by DPBBEEMP_03487.
- Phosphoenolpyruvate [cytosol] + Trehalose [periplasm] -> Pyruvate [cytosol] + Alpha,alpha'-Trehalose 6-phosphate [cytosol]. Trehalose transport via PEP:Pyr PTS (periplasm) (EC 2.7.1.69), encoded by DPBBEEMP_02760 or (DPBBEEMP_01606 and DPBBEEMP_03486 and DPBBEEMP_03488) or (DPBBEEMP_03486 and DPBBEEMP_03487 and DPBBEEMP_03488) or (DPBBEEMP_01606 and DPBBEEMP_03486 and DPBBEEMP_03487 and DPBBEEMP_03488).
- ATP [cytosol] + H2O [cytosol] + Phosphatidylglycerol (didodecanoyl, n-C12:0) [cytosol] -> ADP [cytosol] + H+ [cytosol] + Phosphatidylglycerol (didodecanoyl, n-C12:0) [periplasm] + Phosphate [cytosol]. Phosphatidylglycerol transport via ABC system (n-C12:0, periplasm), encoded by DPBBEEMP_02139 or DPBBEEMP_02913.
- ATP [cytosol] + H2O [cytosol] + Phosphatidylglycerol (ditetradecanoyl, n-C14:0) [cytosol] -> ADP [cytosol] + H+ [cytosol] + Phosphatidylglycerol (ditetradecanoyl, n-C14:0) [periplasm] + Phosphate [cytosol]. Phosphatidylglycerol transport via ABC system (n-C14:0, periplasm), encoded by DPBBEEMP_02139 or DPBBEEMP_02913.
- ATP [cytosol] + H2O [cytosol] + Phosphatidylglycerol (ditetradec-7-enoyl, n-C14:1) [cytosol] -> ADP [cytosol] + H+ [cytosol] + Phosphatidylglycerol (ditetradec-7-enoyl, n-C14:1) [periplasm] + Phosphate [cytosol]. Phosphatidylglycerol transport via ABC system (n-C14:1, periplasm), encoded by DPBBEEMP_02139 or DPBBEEMP_02913.
- ATP [cytosol] + H2O [cytosol] + Phosphatidylglycerol (dihexadecanoyl, n-C16:0) [cytosol] -> ADP [cytosol] + H+ [cytosol] + Phosphatidylglycerol (dihexadecanoyl, n-C16:0) [periplasm] + Phosphate [cytosol]. Phosphatidylglycerol transport via ABC system (n-C16:0, periplasm), encoded by DPBBEEMP_02139 or DPBBEEMP_02913.
- ATP [cytosol] + H2O [cytosol] + Phosphatidylglycerol (dihexadec-9-enoyl, n-C16:1) [cytosol] -> ADP [cytosol] + H+ [cytosol] + Phosphatidylglycerol (dihexadec-9-enoyl, n-C16:1) [periplasm] + Phosphate [cytosol]. Phosphatidylglycerol transport via ABC system (n-C16:1, periplasm), encoded by DPBBEEMP_02139 or DPBBEEMP_02913.
- ATP [cytosol] + H2O [cytosol] + Phosphatidylglycerol (dioctadecanoyl, n-C18:0) [cytosol] -> ADP [cytosol] + H+ [cytosol] + Phosphatidylglycerol (dioctadecanoyl, n-C18:0) [periplasm] + Phosphate [cytosol]. Phosphatidylglycerol transport via ABC system (n-C18:0, periplasm), encoded by DPBBEEMP_02139 or DPBBEEMP_02913.
- ATP [cytosol] + H2O [cytosol] + Phosphatidylglycerol (dioctadec-11-enoyl, n-C18:1) [cytosol] -> ADP [cytosol] + H+ [cytosol] + Phosphatidylglycerol (dioctadec-11-enoyl, n-C18:1) [periplasm] + Phosphate [cytosol]. Phosphatidylglycerol transport via ABC system (n-C18:1, periplasm), encoded by DPBBEEMP_02139 or DPBBEEMP_02913.
- ATP [cytosol] + H2O [cytosol] + Phosphatidylglycerophosphate (didodecanoyl, n-C12:0) [cytosol] -> ADP [cytosol] + H+ [cytosol] + Phosphatidylglycerophosphate (didodecanoyl, n-C12:0) [periplasm] + Phosphate [cytosol]. Phosphatidylglycerophosphate transport via ABC system (n-C12:0, periplasm), encoded by DPBBEEMP_02139 or DPBBEEMP_02913.
- ATP [cytosol] + H2O [cytosol] + Phosphatidylglycerophosphate (ditetradecanoyl, n-C14:0) [cytosol] -> ADP [cytosol] + H+ [cytosol] + Phosphatidylglycerophosphate (ditetradecanoyl, n-C14:0) [periplasm] + Phosphate [cytosol]. Phosphatidylglycerophosphate transport via ABC system (n-C14:0, periplasm), encoded by DPBBEEMP_02139 or DPBBEEMP_02913.
- ATP [cytosol] + H2O [cytosol] + Phosphatidylglycerophosphate (ditetradec-7-enoyl, n-C14:1) [cytosol] -> ADP [cytosol] + H+ [cytosol] + Phosphatidylglycerophosphate (ditetradec-7-enoyl, n-C14:1) [periplasm] + Phosphate [cytosol]. Phosphatidylglycerophosphate transport via ABC system (n-C14:1, periplasm), encoded by DPBBEEMP_02139 or DPBBEEMP_02913.
- ATP [cytosol] + H2O [cytosol] + Phosphatidylglycerophosphate (dihexadecanoyl, n-C16:0) [cytosol] -> ADP [cytosol] + H+ [cytosol] + Phosphatidylglycerophosphate (dihexadecanoyl, n-C16:0) [periplasm] + Phosphate [cytosol]. Phosphatidylglycerophosphate transport via ABC system (n-C16:0, periplasm), encoded by DPBBEEMP_02139 or DPBBEEMP_02913.

Subsystem: Transport, Inner Membrane